One subsystem of MEint1091_SEED_model (celawson87/reverseEcology), a genome-scale metabolic model of an organism or community that the file does not name: 8 reactions and 8 genes.
The model file names no subsystems; reactions are grouped by the subsystem or pathway that their identifiers have in BiGG, VMH, KEGG or MetaCyc, so a group may be only a fragment of its pathway.

reaction | equation | compartment | EC | gene rule | PMID
O-Acetyl-L-homoserine acetate-lyase (adding methanethiol) | O-Acetyl-L-homoserine + H2S -> H+ + Homocysteine + Acetate | cytosol_0 | 4.2.99.10 | kb|g.261703.CDS.573 | -
5-Methyltetrahydrofolate:L-homocysteine S-methyltransferase | 5-Methyltetrahydrofolate + Homocysteine <-> L-Methionine + Tetrahydrofolate | cytosol_0 | 2.1.1.14 | kb|g.261703.CDS.70 | -
ATP:L-methione S-adenosyltransferase | L-Methionine + ATP + H2O -> Phosphate + S-Adenosyl-L-methionine + PPi | cytosol_0 | 2.5.1.6 | kb|g.261703.CDS.1227 | -
L-methionine:oxidized-thioredoxin S-oxidoreductase | trdox + L-Methionine + H2O <-> L-Methionine S-oxide + trdrd | cytosol_0 | 1.8.4.13 | kb|g.261703.CDS.314 or kb|g.261703.CDS.1715 | -
O-Acetyl-L-homoserine acetate-lyase (adding methanethiol) | O-Acetyl-L-homoserine + H2S2O3 + trdrd -> trdox + Homocysteine + Sulfite + Acetate | cytosol_0 | 2.5.1.49 | kb|g.261703.CDS.573 | -
S-Adenosyl-L-homocysteine hydrolase | H2O + S-Adenosyl-homocysteine <-> Adenosine + Homocysteine | cytosol_0 | 3.3.1.1 | kb|g.261703.CDS.169 | -
O3-Acetyl-L-serine acetate-lyase (adding hydrogen sulfide) | H2S + O-Acetyl-L-serine -> H+ + L-Cysteine + Acetate | cytosol_0 | 2.5.1.47 | kb|g.261703.CDS.1410 or kb|g.261703.CDS.1415 | -
O-Succinyl-L-homoserine succinate-lyase (adding cysteine) | H2S + O-Succinyl-L-homoserine -> H+ + Succinate + Homocysteine | cytosol_0 | 2.5.1.48 | kb|g.261703.CDS.573 | -

Subsystem: Cysteine and methionine metabolism